AGORA2 Blautia torques ERR2230104: Histidine metabolism
Organism: Blautia torques ERR2230104
10 reactions and 10 genes.

1. ATP phosphoribosyltransferase (ATPPRT), EC 2.4.2.17
   ATP + 5-Phospho-alpha-D-ribose 1-diphosphate -> Diphosphate + 1-(5-Phosphoribosyl)-ATP  (cytosol)
   Genes: ERR2230104.contigs.RAST.CDS.2020 or (ERR2230104.contigs.RAST.CDS.2021 and unknown gene)
   MetaNetX MNXR68424

2. phosphoribosyl-ATP pyrophosphatase (PRATPP), EC 3.6.1.31
   H2O + 1-(5-Phosphoribosyl)-ATP -> H+ + Diphosphate + 1-(5-Phosphoribosyl)-AMP  (cytosol)
   Genes: ERR2230104.contigs.RAST.CDS.2017 and ERR2230104.contigs.RAST.CDS.2017
   MetaNetX MNXR4426

3. phosphoribosyl-AMP cyclohydrolase (PRAMPC), EC 3.5.4.19
   H2O + 1-(5-Phosphoribosyl)-AMP -> 1-(5-Phosphoribosyl)-5-[(5-phosphoribosylamino)methylideneamino]imidazole-4-carboxamide  (cytosol)
   Genes: ERR2230104.contigs.RAST.CDS.2017 and ERR2230104.contigs.RAST.CDS.2017
   MetaNetX MNXR4424

4. 1-(5-phosphoribosyl)-5-[(5-phosphoribosylamino)methylideneamino)imidazole-4-carboxamide isomerase (PRMICI), EC 5.3.1.16
   1-(5-Phosphoribosyl)-5-[(5-phosphoribosylamino)methylideneamino]imidazole-4-carboxamide <-> 5-[(5-phospho-1-deoxyribulos-1-ylamino)methylideneamino]-1-(5-phosphoribosyl)imidazole-4-carboxamide  (cytosol)
   Genes: ERR2230104.contigs.RAST.CDS.2017 or ERR2230104.contigs.RAST.CDS.878
   MetaNetX MNXR4439

5. Imidazole-glycerol-3-phosphate synthase (IG3PS), EC 2.4.2.-
   L-glutamine + 5-[(5-phospho-1-deoxyribulos-1-ylamino)methylideneamino]-1-(5-phosphoribosyl)imidazole-4-carboxamide -> 5-Amino-1-(5-Phospho-D-ribosyl)imidazole-4-carboxamide + D-erythro-1-(Imidazol-4-yl)glycerol 3-phosphate + L-glutamate + H+  (cytosol)
   Genes: ERR2230104.contigs.RAST.CDS.2123 and ERR2230104.contigs.RAST.CDS.2124
   MetaNetX MNXR31741

6. imidazoleglycerol-phosphate dehydratase (IGPDH), EC 4.2.1.19
   D-erythro-1-(Imidazol-4-yl)glycerol 3-phosphate -> H2O + 3-(Imidazol-4-yl)-2-oxopropyl phosphate  (cytosol)
   Genes: ERR2230104.contigs.RAST.CDS.2018
   MetaNetX MNXR3090

7. Histidinol-phosphate aminotransferase (EC 2.6.1.9) (HSTPTr)
   2-Oxoglutarate + L-Histidinol phosphate <-> L-glutamate + 3-(Imidazol-4-yl)-2-oxopropyl phosphate  (cytosol)
   Genes: ERR2230104.contigs.RAST.CDS.2445 and unknown gene
   MetaNetX MNXR31722

8. histidinol-phosphatase (HISTP), EC 3.1.3.15
   H2O + L-Histidinol phosphate -> L-Histidinol + phosphate  (cytosol)
   Genes: ERR2230104.contigs.RAST.CDS.589
   MetaNetX MNXR2969

9. L-histidinol:NAD+ oxidoreductase (HISTDOX)
   L-Histidinol + NAD+ <-> H+ + L-Histidinal + NADH  (cytosol)
   Genes: ERR2230104.contigs.RAST.CDS.2019
   MetaNetX MNXR58251

10. L-histidinal:NAD+ oxidoreductase (HISTLOX)
   H2O + L-Histidinal + NAD+ -> 2 H+ + L-histidine + NADH  (cytosol)
   Genes: ERR2230104.contigs.RAST.CDS.2019
   MetaNetX MNXR59227

Genes: ERR2230104.contigs.RAST.CDS.2020, ERR2230104.contigs.RAST.CDS.2021, ERR2230104.contigs.RAST.CDS.2019, ERR2230104.contigs.RAST.CDS.589, ERR2230104.contigs.RAST.CDS.2445, ERR2230104.contigs.RAST.CDS.2123, ERR2230104.contigs.RAST.CDS.2124, ERR2230104.contigs.RAST.CDS.2018, ERR2230104.contigs.RAST.CDS.2017, ERR2230104.contigs.RAST.CDS.878